# Cyanoamino acid metabolism - Streptococcus pneumoniae SPNA45 (serotype 3)
KEGG pathway snu00460
Organism: Streptococcus pneumoniae SPNA45 (serotype 3) (Prokaryotes > Bacteria > Bacilli > Streptococcus)
Genes are placed on KEGG's reference pathway by orthology. The organism may not use every step.
Class: Metabolism > Metabolism of other amino acids

[Reactions]
  L-Aspartate => L-Asparagine. ATP + L-Aspartate + Ammonia <=> AMP + Diphosphate + L-Asparagine (R00483, EC 6.3.1.1). Catalysed by aspartate--ammonia ligase: asnA (SPNA45_00246).
  L-Asparagine => L-Aspartate. L-Asparagine + H2O <=> L-Aspartate + Ammonia (R00485, EC 3.5.1.1). Catalysed by L-asparaginase: asnB (SPNA45_00222).
  Glycine <=> L-Serine. 5,10-Methylenetetrahydrofolate + Glycine + H2O <=> Tetrahydrofolate + L-Serine (R00945, EC 2.1.2.1). Catalysed by glycine hydroxymethyltransferase: glyA (SPNA45_01319).
